Path2Models BMID000000140846: Biosynthesis of unsaturated fatty acids
Organism: Zymomonas mobilis subsp. mobilis (strain NCIB 11163)
6 reactions and 7 genes.
The model assigns no subsystems; reactions are grouped by the KEGG pathway of their KEGG reaction, so a group may be only a fragment of its pathway. Arrows are two-way because the pipeline did not curate directions.

reaction | equation | compartment | EC | gene rule | PMID
R07765 | H(+) + NADH(2-) + (2E)-Octadecenoyl-[acp] ⇌ Octadecanoyl-[acyl-carrier protein] + NAD(+) | intracellular | 1.3.1.93 | Za10_1527 or Za10_1302 or Za10_1565 | -
R07764 | H2O + (2E)-Octadecenoyl-[acp] ⇌ 3-Hydroxyoctadecanoyl-[acp] | intracellular | 4.2.1.134 | Za10_0180 | -
R07763 | H(+) + 3-Oxostearoyl-[acp] + NADPH ⇌ 3-Hydroxyoctadecanoyl-[acp] + NADP(+) | intracellular | 1.1.1.100 | Za10_0111 | -
R07759 | H(+) + 3-oxooctadecanoyl-CoA(4-) + NADPH ⇌ 3-hydroxyoctadecanoyl-CoA(4-) + NADP(+) | intracellular | 1.1.1.-, 1.1.1.211, 1.1.1.330 | Za10_0111 | -
R07762 | CO(2) + 3-Oxostearoyl-[acp] + holo-[acyl-carrier protein] ⇌ carboxyacetyl-[acyl-carrier protein] + palmitoyl-[acyl-carrier protein] | intracellular | 2.3.1.179, 2.3.1.199, 2.3.1.41 | Za10_0063 | -
Palmitoyl-CoA hydrolase | H2O + palmitoyl-CoA ⇌ H(+) + palmitate + CoA | intracellular | 3.1.2.2, 3.1.2.22 | Za10_0744 | -